OtherAsp_10_50_loc (panAsp-GEM): Pantothenate and CoA biosynthesis
Organism: Aspergillus
5 reactions and 5 genes.

- CO2 + (S)-2-Acetolactate <-> 2 Pyruvate in the cytoplasm. pyruvate:pyruvate acetaldehydetransferase (decarboxylating); (EC 2.2.1.6), encoded by cluster_6221. Included by getKEGGModelForOrganism (using HMMs)
- L-Aspartate <-> CO2 + beta-Alanine in the cytoplasm. L-aspartate 1-carboxy-lyase (beta-alanine-forming) (EC 4.1.1.11, 4.1.1.15), encoded by cluster_2748. Included by getKEGGModelForOrganism (using HMMs)
- NADP+ + (R)-Pantoate <-> NADPH + H+ + 2-Dehydropantoate in the cytoplasm. (R)-pantoate:NADP+ 2-oxidoreductase (EC 1.1.1.169), encoded by cluster_13584. Included by getKEGGModelForOrganism (using HMMs)
- H2O + Oxygen + Spermine <-> Hydrogen peroxide + Spermidine + 3-Aminopropanal in the extracellular. spermidine:oxygen oxidoreductase (spermidine-forming) (EC 1.5.3.16, 1.5.3.17), encoded by cluster_1638. Included by getKEGGModelForOrganism (using HMMs)
- 2-Oxoglutarate + L-Valine <-> L-Glutamate + 3-Methyl-2-oxobutanoic acid in the peroxisome. L-Valine:2-oxoglutarate aminotransferase (EC 2.6.1.6, 2.6.1.42), encoded by cluster_11166. Included by getKEGGModelForOrganism (using HMMs)